Alcanivorax-pacificus (paromita98/RECONSTRUCTION-OF-GENOME-SCALE-METABOLIC-MODEL): taurine biosynthesis II
Organism: Isoalcanivorax pacificus
3 reactions and 1 gene.

- H+ + O2 + NADPH + N,N-Dimethylaniline <=> H2O + NADP + N,N-Dimethylaniline N-oxide in the cytosol. N,N-dimethylaniline,NADPH:oxygen oxidoreductase(N-oxide-forming) (EC 1.14.13.8, 1.13.12.11), encoded by NZ_CP004387_1_3870512_3869229. KEGG R03344; MetaNetX MNXR108107.
- O2 + NADH + (CH3)3N => H2O + NAD + (CH3)3NO in the cytosol. N,N,N-trimethylamine,NADPH:oxygen oxidoreductase (N-oxide-forming) (EC 1.14.13.8, 1.13.12.11), encoded by NZ_CP004387_1_3870512_3869229.
- O2 + NADPH + Tamoxifen <=> H2O + NADP + Tamoxifen N-oxide in the cytosol. tamoxifen,NADPH:oxygen oxidoreductase (N-oxide-forming) (EC 1.14.13.8, 1.13.12.11), encoded by NZ_CP004387_1_3870512_3869229. KEGG R08266; MetaNetX MNXR111821.